One subsystem of AGORA2 Salmonella enterica subsp enterica serovar Enteritidis str CDC 2010K 1455, a genome-scale metabolic model of Salmonella enterica subsp enterica serovar Enteritidis str CDC 2010K 1455, version 2.01: 4 reactions and 3 genes.

reaction | equation | compartment | EC | gene rule | PMID
Aminobutyraldehyde Dehydrogenase | 4-Aminobutanal + H2O + NAD+ -> 4-Aminobutanoate + 2 H+ + NADH | cytosol | 1.2.1.-, 1.2.1.19, 1.2.1.3 | SEEE1455_RS35030 or SEEE1455_RS28045 | -
4-Aminobutyraldehyde:nad[c]+ oxidoreductase | 4-Aminobutanal + H2O + NADP+ <-> 4-Aminobutanoate + 2 H+ + NADPH | cytosol | 1.2.1.3 | SEEE1455_RS35030 | -
Aspartate 1-Decarboxylase | L-aspartate + H+ -> beta-alanine + CO2 | cytosol | 4.1.1.11, 4.1.1.15 | 886724.3.322.peg | -
Beta-Aminopropion Aldehyde:NAD+ Oxidoreductase | beta-Aminopropion aldehyde + H2O + NAD+ -> beta-alanine + 2 H+ + NADH | cytosol | - | SEEE1455_RS35030 | -

Subsystem: Beta-alanine metabolism